One subsystem of AGORA2 Escherichia coli KTE94, a genome-scale metabolic model of Escherichia coli KTE94, version 2.01: 29 reactions and 41 genes.

- 5 Methyltetrahydropteroyltri L glutamate + S-Adenosyl-L-homocysteine + H+ <-> S-Adenosyl-L-methionine + Tetrahydropteroyltri L glutamate in the cytosol. Methyltransferase (EC 2.1.1.-), encoded by WP_000153917.1 or WGW_RS03600. MetaNetX MNXR29256.
- 3 S-Adenosyl-L-methionine <-> 3 5-Methylthioadenosine + 4 H+ + Nicotianamine in the cytosol. S-adenosyl-L-methionine:S-adenosyl-L-methionine 3-amino-3-carboxypropyltransferase, encoded by WGW_RS11230.
- S-Adenosyl-L-homocysteine + H2O <-> Adenosine + L-homocysteine in the cytosol. Adenosylhomocysteinase (EC 3.3.1.1), encoded by WP_000997106.1 or WGW_RS03535. MetaNetX MNXR578.
- L-homocysteine + L-serine -> L-cystathionine + H2O in the cytosol. Cystathionine Beta-Synthase (EC 4.2.1.22), encoded by 1169368.3.2648_5.peg or 1169368.3.2654_7.peg. Rhea 10115; KEGG R01290; MetaNetX MNXR97019.
- L-cystathionine + H2O -> L-homocysteine + Ammonium + Pyruvate in the cytosol. cystathionine b-lyase (EC 4.4.1.8), encoded by 1169368.3.3367_18.peg. MetaNetX MNXR93712.
- 5-Methyltetrahydrofolate + L-homocysteine -> H+ + L-methionine + 5,6,7,8-Tetrahydrofolate in the cytosol. Methionine Synthase (EC 2.1.1.13), encoded by 1169368.3.4466.peg. Rhea 11175; KEGG R00946; MetaNetX MNXR101481.
- ATP + H2O + L-methionine -> S-Adenosyl-L-methionine + phosphate + Diphosphate in the cytosol. Methionine Adenosyltransferase (EC 2.5.1.6), encoded by WGW_RS08280. Rhea 21083; KEGG R00177; MetaNetX MNXR101407.
- H2O + L-methionine -> 2-Oxobutanoate + Methanethiol + Ammonium in the cytosol. methionine g lyase (EC 4.4.1.11), encoded by WGW_RS13940. MetaNetX MNXR83302.
- H2O + O-Succinyl-L-homoserine <-> 2-Oxobutanoate + H+ + Ammonium + Succinate in the cytosol. O-succinylhomoserine lyase (elimination), reversible (EC 4.2.99.9), encoded by WP_001295694.1 or WGW_RS02980. MetaNetX MNXR84197.
- L-cysteine + O-Succinyl-L-homoserine <-> L-cystathionine + H+ + Succinate in the cytosol. O-succinylhomoserine lyase reversible (EC 4.2.99.9), encoded by WGW_RS02980 or WP_001295694.1. MetaNetX MNXR15065.
- L-methionine <-> 2-Aminobut-2-enoate + Methanethiol in the cytosol. L-methionine methanethiol-lyase, encoded by WGW_RS13940.
- L-Methionine Sulfoxide + Reduced thioredoxin <-> H2O + L-methionine + Oxidized thioredoxin in the cytosol. L-methionine-S-oxide reductase, reversible (EC 1.8.4.13, 1.8.4.14), encoded by WGW_RS01420. MetaNetX MNXR83306.
- O-Acetyl-L-serine + Reduced thioredoxin + thiosulfate(2-) <-> Acetate + L-cysteine + H+ + Sulfite + Oxidized thioredoxin in the cytosol. cysteine synthase (Thiosulfate) (EC 2.5.1.47), encoded by WGW_RS11230. MetaNetX MNXR82091.
- L-cysteine + H2O -> Hydrogen sulfide + Ammonium + Pyruvate in the cytosol. Cysteine Desulfhydrase (EC 4.4.1.1), encoded by WGW_RS07830 or WP_001683298.1. MetaNetX MNXR82085.
- O-Acetyl-L-serine + Hydrogen sulfide -> Acetate + L-cysteine + H+ in the cytosol. cysteine synthase (EC 2.5.1.47), encoded by 1169368.3.2648_5.peg or 1169368.3.2654_7.peg. MetaNetX MNXR30965.
- 2-Oxoglutarate + L-cysteine <-> L-glutamate + 3-mercaptopyruvate in the cytosol. Cysteine Transaminase (EC 2.6.1.1, 2.6.1.3), encoded by WP_000612054.1. KEGG R00896; MetaNetX MNXR96990.
- 2-keto-4-methylthiobutyrate + L-glutamate -> 2-Oxoglutarate + L-methionine in the cytosol. 2-keto-4-methylthiobutyrate transamination (EC 2.6.1.5, 2.6.1.57), encoded by WGW_RS20190. KEGG R07396; MetaNetX MNXR95923.
- 3-mercaptopyruvate + Sulfite -> Pyruvate + thiosulfate(2-) in the cytosol. 3-Mercaptopyruvate:Cyanide Sulfurtransferase (EC 2.8.1.2), encoded by WP_000951218.1 or WGW_RS19470. Rhea 21743; KEGG R03105.
- 3-Sulfolactate <-> H+ + Pyruvate + Sulfite in the cytosol. 3-sulfolactate bisulfite-lyase, encoded by WGW_RS15205 or WP_001237802.1.
- 3-Mercaptolactate + NAD+ <-> H+ + 3-mercaptopyruvate + NADH in the cytosol. 3-Mercaptolactate:NAD+ Oxidoreductase (EC 1.1.1.27), encoded by WGW_RS00955 or WGW_RS04720. MetaNetX MNXR69411.
- hydrogen cyanide + 3-mercaptopyruvate -> H+ + Pyruvate + thiocyanate in the cytosol. 3-Mercaptopyruvate Sulfurtransferase (EC 2.8.1.2), encoded by WP_000951218.1 or WGW_RS19470. KEGG R03106; MetaNetX MNXR101422.
- O-Acetyl-L-homoserine + L-cysteine -> Acetate + L-cystathionine + H+ in the cytosol. O-Acetyl-L-homoserine succinate-lyase (adding cysteine) (EC 2.5.1.48), encoded by 1169368.3.4388.peg. MetaNetX MNXR79604.
- 5 Methyltetrahydropteroyltri L glutamate + L-homocysteine -> L-methionine + Tetrahydropteroyltri L glutamate in the cytosol. 5 methyltetrahydropteroyltriglutamate homocysteine S methyltransferase (EC 2.1.1.14), encoded by 1169368.3.4258_18.peg. MetaNetX MNXR7613.
- S-Adenosyl-L-homocysteine + H2O <-> Adenine + S-Ribosyl-L-homocysteine in the cytosol. S-adenosylhomocysteine nucleosidase reversible (EC 3.2.2.9), encoded by WGW_RS22335 and WGW_RS22335. MetaNetX MNXR579.
- S-Ribosyl-L-homocysteine -> 4,5-dihydroxy-2,3-pentanedione + L-homocysteine in the cytosol. S-ribosylhomocysteine cleavage enzyme (EC 4.4.1.21), encoded by WP_001130211.1 or WGW_RS09575. MetaNetX MNXR4623.
- L-homoserine + Succinyl-CoA -> CoA + O-Succinyl-L-homoserine in the cytosol. homoserine O-succinyltransferase (EC 2.3.1.46), encoded by 1169368.3.4460.peg. MetaNetX MNXR3051.
- Phosphoadenosine phosphosulfate + Reduced thioredoxin -> 2 H+ + adenosine 3,5-bismonophosphate(4-) + Sulfite + Oxidized thioredoxin in the cytosol. RE3009C, encoded by (unknown gene and WGW_RS09215) or (WP_001682911.1 or WP_000213028.1 or WP_000534662.1). MetaNetX MNXR83571.
- Acetyl-CoA + L-serine -> O-Acetyl-L-serine + CoA in the cytosol. Serine acetyltransferase (EC 2.3.1.30), encoded by 1169368.3.4031_1.peg or 1169368.3.498_4.peg. MetaNetX MNXR4808.
- L-serine -> Ammonium + Pyruvate in the cytosol. L-Serine Ammonia-Lyase Ec:4.3.1.17, encoded by WP_001682951.1 or WP_000622132.1 or ((WGW_RS07260 or WGW_RS14440 or WGW_RS09040) and (WGW_RS14440 or WGW_RS07260 or WGW_RS09040)). MetaNetX MNXR84190.

Genes: WP_000153917.1, WGW_RS03600, WP_000997106.1, WGW_RS03535, WGW_RS22335, WGW_RS11230, WGW_RS07830, WP_001683298.1, 1169368.3.2648_5.peg, 1169368.3.2654_7.peg, WP_000612054.1, 1169368.3.3367_18.peg, WP_000951218.1, WGW_RS19470, 1169368.3.4460.peg, WGW_RS00955, WGW_RS04720, WGW_RS08280, 1169368.3.4388.peg, WGW_RS13940, 1169368.3.4466.peg, WGW_RS01420, 1169368.3.4258_18.peg, WGW_RS09215, WP_001682911.1, WP_000213028.1, WP_000534662.1, WP_001130211.1, WGW_RS09575, 1169368.3.4031_1.peg, 1169368.3.498_4.peg, WGW_RS02980, WP_001295694.1, WGW_RS15205, WP_001237802.1, WGW_RS20190, WP_001682951.1, WP_000622132.1, WGW_RS07260, WGW_RS14440, WGW_RS09040

Subsystem: Methionine and cysteine metabolism